Methane metabolism in Enterobacteriaceae bacterium (strain FGI 57)
Subsystem of Path2Models BMID000000142321, a genome-scale metabolic model of Enterobacteriaceae bacterium (strain FGI 57). It holds 27 reactions and 52 genes.
The model assigns no subsystems; reactions are grouped by the KEGG pathway of their KEGG reaction, so a group may be only a fragment of its pathway. Arrows are two-way because the pipeline did not curate directions.

1. D-fructose-1,6-bisphosphate D-glyceraldehyde-3-phosphate-lyase (glycerone-phosphate-forming), EC 4.1.2.13
   D-fructofuranose 1,6-bisphosphate(4-) ⇌ D-glyceraldehyde 3-phosphate + glycerone phosphate  (intracellular)
   Genes: D782_0785 or D782_1538

2. ATP:D-fructose-6-phosphate 1-phosphotransferase, EC 2.7.1.11
   H(+) + D-fructofuranose 1,6-bisphosphate(4-) + ADP ⇌ ATP + beta-D-fructofuranose 6-phosphate(2-)  (intracellular)
   Genes: D782_1934 or D782_4434 or D782_0072 or D782_4032

3. D-Fructose-1,6-bisphosphate 1-phosphohydrolase, EC 3.1.3.11
   H2O + D-fructofuranose 1,6-bisphosphate(4-) ⇌ beta-D-fructofuranose 6-phosphate(2-) + phosphate  (intracellular)
   Genes: D782_0072 or D782_4032 or D782_1934 or D782_4434

4. D-arabino-hex-3-ulose-6-phosphate isomerase, EC 5.3.1.27
   beta-D-fructofuranose 6-phosphate(2-) ⇌ D-arabino-hex-3-ulose 6-phosphate(2-)  (intracellular)
   Genes: D782_2346 or D782_3531

5. 3-Phosphoserine:2-oxoglutarate aminotransferase, EC 2.6.1.52
   2-oxoglutarate + O-phospho-L-serine ⇌ 3-phospho-hydroxypyruvate + L-glutamate  (intracellular)
   Genes: D782_2904

6. 3-Phospho-D-glycerate:NAD+ 2-oxidoreductase, EC 1.1.1.95
   H(+) + NADH(2-) + 3-phospho-hydroxypyruvate ⇌ 3-phospho-D-glycerate + NAD(+)  (intracellular)
   Genes: D782_0797

7. 2-Phospho-D-glycerate 2,3-phosphomutase, EC 5.4.2.1, 5.4.2.4
   3-phospho-D-glycerate ⇌ 2-phospho-D-glycerate  (intracellular)
   Genes: D782_0111 or D782_3025 or D782_3094 or D782_3870

8. 2-phospho-D-glycerate hydro-lyase (phosphoenolpyruvate-forming), EC 4.2.1.11
   H2O + phosphoenolpyruvate ⇌ 2-phospho-D-glycerate  (intracellular)
   Genes: D782_0935

9. (S)-malate:NAD+ oxidoreductase, EC 1.1.1.299, 1.1.1.37, 1.1.1.38
   H(+) + NADH(2-) + oxaloacetate ⇌ NAD(+) + (S)-malate  (intracellular)
   Genes: D782_0465

10. D-Glycerate:NAD+ 2-oxidoreductase, EC 1.1.1.26, 1.1.1.29, 1.1.1.79, 1.1.1.81
   H(+) + NADH(2-) + 3-hydroxypyruvate ⇌ D-glycerate + NAD(+)  (intracellular)
   Genes: D782_2709

11. Formate:NAD+ oxidoreductase, EC 1.2.1.2
   formate + NAD(+) ⇌ NADH(2-) + CO(2)  (intracellular)
   Genes: D782_0987 or D782_2136 or D782_2137 or D782_2138 or D782_4183 or D782_4184 or D782_4465 or D782_4466 or D782_4467 or D782_4468

12. phosphate:oxaloacetate carboxy-lyase (adding phosphate;phosphoenolpyruvate-forming), EC 4.1.1.31
   H(+) + oxaloacetate + phosphate ⇌ CO(2) + H2O + phosphoenolpyruvate  (intracellular)
   Genes: D782_4406 or D782_0314

13. pyruvate:ferredoxin 2-oxidoreductase (CoA-acetylating), EC 1.2.7.-, 1.2.7.1
   H(+) + CO(2) + reduced ferredoxin + acetyl-CoA(4-) ⇌ CoA + oxidized ferredoxin + pyruvate  (intracellular)
   Genes: D782_0578 or D782_0965 or D782_2909 or D782_2994 or D782_3573 or D782_3754 or D782_3755 or D782_3756 or D782_2359

14. ATP:pyruvate,water phosphotransferase, EC 2.7.9.2
   H2O + pyruvate + ATP ⇌ 2 H(+) + AMP + phosphoenolpyruvate + phosphate  (intracellular)
   Genes: D782_1955 or D782_1786 or D782_1971

15. formate:NADP+ oxidoreductase, EC 1.2.1.2, 1.2.1.43
   formate + NADP(+) ⇌ CO(2) + NADPH  (intracellular)
   Genes: D782_0987 or D782_2136 or D782_2137 or D782_2138 or D782_4183 or D782_4184 or D782_4465 or D782_4466 or D782_4467 or D782_4468

16. S-(hydroxymethyl)glutathione dehydrogenase, EC 1.-.-.-, 1.1.1.284
   H(+) + NADH(2-) + S-formylglutathionate(1-) ⇌ S-(hydroxymethyl)glutathione(1-) + NAD(+)  (intracellular)
   Genes: D782_2308

17. methanol:NAD+ oxidoreductase, EC 1.1.1.244
   H(+) + NADH(2-) + formaldehyde ⇌ methanol + NAD(+)  (intracellular)
   Genes: D782_2539 or D782_4416

18. Methanol:oxygen oxidereductase, EC 1.1.3.13
   hydrogen peroxide + formaldehyde ⇌ methanol + dioxygen  (intracellular)
   Genes: D782_2539 or D782_4416

19. methanol:ferricytochrome-c oxidoreductase, EC 1.1.2.7
   2 H(+) + 2 ferrocytochrome c + formaldehyde ⇌ methanol + 2 ferricytochrome c  (intracellular)
   Genes: D782_2539 or D782_4416

20. O-phospho-L-serine phosphohydrolase, EC 3.1.3.2, 3.1.3.26, 3.1.3.3, 3.1.3.8
   H2O + O-phospho-L-serine ⇌ L-serine + phosphate  (intracellular)
   Genes: D782_3877

21. 5,10-Methylenetetrahydrofolate:glycine hydroxymethyltransferase, EC 2.1.2.1
   (6R)-5,10-methylenetetrahydrofolate + H2O + glycine ⇌ L-serine + (6S)-5,6,7,8-tetrahydrofolate  (intracellular)
   Genes: D782_1125 or D782_0806

22. 5,10-methylenetetrahydromethanopterin:glycine hydroxymethyltransferase, EC 2.1.2.-, 2.1.2.1
   H2O + glycine + 5,10-methylenetetrahydromethanopterin(3-) ⇌ L-serine + 5,6,7,8-tetrahydromethanopterin(3-)  (intracellular)
   Genes: D782_1125

23. L-Serine:glyoxylate aminotransferase, EC 2.6.1.45
   L-serine + glyoxylate ⇌ glycine + 3-hydroxypyruvate  (intracellular)
   Genes: D782_1125

24. acetyl-CoA:phosphate acetyltransferase, EC 2.3.1.8
   CoA + acetyl phosphate(2-) ⇌ acetyl-CoA(4-) + phosphate  (intracellular)
   Genes: D782_1374 or D782_1205

25. Acetate:CoA ligase (AMP-forming), EC 6.2.1.1
   diphosphate(3-) + AMP + acetyl-CoA(4-) ⇌ CoA + acetate + ATP  (intracellular)
   Genes: D782_4186

26. ATP:acetate phosphotransferase, EC 2.7.2.1, 2.7.2.15
   acetyl phosphate(2-) + ADP ⇌ acetate + ATP  (intracellular)
   Genes: D782_1375

27. S-Formylglutathione hydrolase, EC 3.1.2.12
   H2O + S-formylglutathionate(1-) ⇌ H(+) + formate + glutathione  (intracellular)
   Genes: D782_1466